A KEGG organism pathway
Organism: Fusobacterium vincentii 3_1_27 (Prokaryotes > Bacteria > Fusobacteriota > Fusobacterium)
The steps and any description are KEGG's general ones. This genome's genes are matched to them by orthology.
Only part of this genome's gene assignments is listed here.

Reactions
  L-Aspartate => L-Asparagine. ATP + L-Aspartate + Ammonia <=> AMP + Diphosphate + L-Asparagine (R00483, EC 6.3.1.1). Catalysed by aspartate--ammonia ligase: HMPREF0405_00994.
  L-Asparagine => L-Aspartate. L-Asparagine + H2O <=> L-Aspartate + Ammonia (R00485, EC 3.5.1.1). Catalysed by L-asparaginase: HMPREF0405_01019.
  3-Cyano-L-alanine => gamma-Glutamyl-beta-cyanoalanine. 3-Cyano-L-alanine + L-Glutamate <=> gamma-Glutamyl-beta-cyanoalanine + H2O (R03970, EC 2.3.2.2). Catalysed by gamma-glutamyltranspeptidase / glutathione hydrolase: HMPREF0405_00895.
  3-Aminopropiononitrile => gamma-Glutamyl-beta-aminopropiononitrile. 3-Aminopropiononitrile + L-Glutamate <=> gamma-Glutamyl-beta-aminopropiononitrile + H2O (R03971, EC 2.3.2.2). Catalysed by gamma-glutamyltranspeptidase / glutathione hydrolase: HMPREF0405_00895.

This pathway is Cyanoamino acid metabolism - Fusobacterium vincentii 3_1_27.
KEGG pathway fnt00460
Class: Metabolism > Metabolism of other amino acids
